Phenylalanine metabolism in Clostridiales sp. 1_7_47FAA
Subsystem of AGORA 1.03 Clostridiales sp. 1_7_47FAA, a genome-scale metabolic model of Clostridiales sp. 1_7_47FAA. It holds 11 reactions and 11 genes.

reaction | equation | compartment | EC | gene rule | PMID
3-deoxy-D-arabino-heptulosonate 7-phosphate synthetase | D-Erythrose 4-phosphate + H2O + Phosphoenolpyruvate => 2-Dehydro-3-deoxy-D-arabino-heptonate 7-phosphate + phosphate | cytosol | 2.5.1.54 | 457421.5.peg.1746 and 457421.5.peg.3601 | -
3-dehydroquinate synthase | 2-Dehydro-3-deoxy-D-arabino-heptonate 7-phosphate => 3-Dehydroquinate + phosphate | cytosol | 4.2.3.4 | 457421.5.peg.5318 | -
3-dehydroquinate dehydratase, irreversible | 3-Dehydroquinate => 3-Dehydroshikimate + H2O | cytosol | 4.2.1.10 | 457421.5.peg.4832 | -
shikimate dehydrogenase | 3-Dehydroshikimate + H+ + NADPH <=> NADP+ + Shikimate | cytosol | 1.1.1.25, 1.1.1.282 | 457421.5.peg.4835 | -
shikimate kinase | ATP + Shikimate => ADP + H+ + Shikimate 5-phosphate | cytosol | 2.7.1.71 | 457421.5.peg.1171 or 457421.5.peg.4835 | -
3-phosphoshikimate 1-carboxyvinyltransferase | Phosphoenolpyruvate + Shikimate 5-phosphate <=> 5-O-(1-Carboxyvinyl)-3-phosphoshikimate + phosphate | cytosol | 2.5.1.19 | 457421.5.peg.1748 | -
chorismate synthase | 5-O-(1-Carboxyvinyl)-3-phosphoshikimate => chorismate + phosphate | cytosol | 4.2.3.5 | 457421.5.peg.4265 | -
chorismate mutase | chorismate => Prephenate | cytosol | 5.4.99.5 | 457421.5.peg.4406 | -
L-arogenate:2-oxoglutarate aminotransferase | L-Arogenate + Oxaloacetate <=> L-aspartate(1-) + Prephenate | cytosol | - | 457421.5.peg.4860 | -
prephenate dehydratase | H+ + Prephenate => CO2 + H2O + keto-phenylpyruvate | cytosol | 4.2.1.51, 4.2.1.91 | 457421.5.peg.4406 | -
Phenylalanine Transaminase | 2-Oxoglutarate + L-phenylalanine <=> L-glutamate(1-) + keto-phenylpyruvate | cytosol | 2.6.1.1, 2.6.1.5, 2.6.1.57 | 457421.5.peg.4861 | -

Genes: 457421.5.peg.4406, 457421.5.peg.4265, 457421.5.peg.1746, 457421.5.peg.3601, 457421.5.peg.5318, 457421.5.peg.4832, 457421.5.peg.4860, 457421.5.peg.4861, 457421.5.peg.1748, 457421.5.peg.4835, 457421.5.peg.1171